Pathway: Metabolic pathways - Paenibacillus mucilaginosus K02 (part 3 of 9)
KEGG pathway pmw01100
Organism: Paenibacillus mucilaginosus K02 (Prokaryotes > Bacteria > Bacilli > Paenibacillus)
Projected from a reference pathway through KEGG orthologs, so not all of it need apply to this organism.

Adenine ribonucleotide degradation, AMP => Urate (module M00958, complete in this genome)
1) AMP <=> IMP. Reaction R00181. No gene is listed for this step.
2) IMP <=> Inosine. IMP + H2O <=> Inosine + Orthophosphate (R01126, EC 3.1.3.5). Catalysed by 5'-nucleotidase: B2K_07505; 2',3'-cyclic-nucleotide 2'-phosphodiesterase / 3'-nucleotidase / 5'-nucleotidase: B2K_30200; 5'-nucleotidase / UDP-sugar diphosphatase: B2K_34995.
3) From the substrate of step 1: AMP <=> Adenosine. AMP + H2O <=> Adenosine + Orthophosphate (R00183, EC 3.1.3.5). Catalysed by 5'-nucleotidase: B2K_07505; 2',3'-cyclic-nucleotide 2'-phosphodiesterase / 3'-nucleotidase / 5'-nucleotidase: B2K_30200; 5'-nucleotidase / UDP-sugar diphosphatase: B2K_34995.
4) Adenosine <=> Inosine. Adenosine + H2O <=> Inosine + Ammonia (R01560, EC 3.5.4.4). Catalysed by purine-nucleoside/S-methyl-5'-thioadenosine phosphorylase / adenosine deaminase: B2K_28005.
5) Inosine <=> Hypoxanthine. Inosine + Orthophosphate <=> Hypoxanthine + alpha-D-Ribose 1-phosphate (R01863, EC 2.4.2.1). Catalysed by purine-nucleoside phosphorylase: B2K_14975, B2K_14980; purine-nucleoside phosphorylase: deoD (B2K_24335); purine-nucleoside/S-methyl-5'-thioadenosine phosphorylase / adenosine deaminase: B2K_28005; purine/pyrimidine-nucleoside phosphorylase: B2K_02990.
6) Hypoxanthine <=> Xanthine. Hypoxanthine + NAD+ + H2O <=> Xanthine + NADH + H+ (R01768, EC 1.17.1.4). Catalysed by xanthine dehydrogenase molybdenum-binding subunit: B2K_17810; xanthine dehydrogenase FAD-binding subunit: B2K_17805; xanthine dehydrogenase iron-sulfur-binding subunit: B2K_17815.
7) Xanthine <=> Urate. Xanthine + NAD+ + H2O <=> Urate + NADH + H+ (R02103, EC 1.17.1.4). Catalysed by xanthine dehydrogenase molybdenum-binding subunit: B2K_17810; xanthine dehydrogenase FAD-binding subunit: B2K_17805; xanthine dehydrogenase iron-sulfur-binding subunit: B2K_17815.

Petrobactin biosynthesis, spermidine => petrobactin (module M01060, complete in this genome)
1) 3-Dehydroshikimate <=> 3,4-Dihydroxybenzoate. 3-Dehydroshikimate <=> 3,4-Dihydroxybenzoate + H2O (R01627, EC 4.2.1.118). Catalysed by 3-dehydroshikimate dehydratase: B2K_33545.
2) 3,4-Dihydroxybenzoate <=> (3,4-Dihydroxybenzoyl)adenylate. ATP + 3,4-Dihydroxybenzoate <=> Diphosphate + (3,4-Dihydroxybenzoyl)adenylate (R12576, EC 6.2.1.62). Catalysed by 3,4-dihydroxybenzoate---[aryl-carrier protein] ligase: B2K_33565.
3) (3,4-Dihydroxybenzoyl)adenylate <=> 3,4-Dihydroxybenzoyl-[aryl-carrier protein]. (3,4-Dihydroxybenzoyl)adenylate + Aryl-carrier protein <=> AMP + 3,4-Dihydroxybenzoyl-[aryl-carrier protein] (R12577, EC 6.2.1.62). Catalysed by 3,4-dihydroxybenzoate---[aryl-carrier protein] ligase: B2K_33565.
4) New starting compound: Spermidine + Citrate <=> N-Citryl-spermidine. Spermidine + Citrate + ATP <=> N-Citryl-spermidine + AMP + Diphosphate (R12596, EC 6.3.2.-). Catalysed by spermidine-citrate ligase: B2K_33595.
5) N-Citryl-spermidine <=> N8,N'8-Citryl-bis(spermidine). N-Citryl-spermidine + Spermidine + ATP <=> N8,N'8-Citryl-bis(spermidine) + AMP + Diphosphate (R12598, EC 6.3.2.-). Catalysed by 3,4-dihydroxybenzoyl-citryl-spermidine/N-citryl-spermidine--spermidine ligase: B2K_33570.
6) N8,N'8-Citryl-bis(spermidine) <=> N1-(3,4-Dihydroxybenzoyl)-N8,N'8-citryl-bis(spermidine). N8,N'8-Citryl-bis(spermidine) + 3,4-Dihydroxybenzoyl-[aryl-carrier protein] <=> N1-(3,4-Dihydroxybenzoyl)-N8,N'8-citryl-bis(spermidine) + Aryl-carrier protein (R12600). Catalysed by petrobactin synthase: B2K_33555.
7) From the product of step 4: N-Citryl-spermidine + 3,4-Dihydroxybenzoyl-[aryl-carrier protein] <=> N1-(3,4-Dihydroxybenzoyl)-N8-citryl spermidine. N-Citryl-spermidine + 3,4-Dihydroxybenzoyl-[aryl-carrier protein] <=> N1-(3,4-Dihydroxybenzoyl)-N8-citryl spermidine + Aryl-carrier protein (R12597). Catalysed by petrobactin synthase: B2K_33555.
8) N1-(3,4-Dihydroxybenzoyl)-N8-citryl spermidine <=> N1-(3,4-Dihydroxybenzoyl)-N8,N'8-citryl-bis(spermidine). N1-(3,4-Dihydroxybenzoyl)-N8-citryl spermidine + Spermidine + ATP <=> N1-(3,4-Dihydroxybenzoyl)-N8,N'8-citryl-bis(spermidine) + AMP + Diphosphate (R12599, EC 6.3.2.-). Catalysed by 3,4-dihydroxybenzoyl-citryl-spermidine/N-citryl-spermidine--spermidine ligase: B2K_33570.
9) N1-(3,4-Dihydroxybenzoyl)-N8,N'8-citryl-bis(spermidine) <=> Petrobactin. N1-(3,4-Dihydroxybenzoyl)-N8,N'8-citryl-bis(spermidine) + 3,4-Dihydroxybenzoyl-[aryl-carrier protein] <=> Petrobactin + Aryl-carrier protein (R12601). Catalysed by petrobactin synthase: B2K_33555.

Guanine ribonucleotide biosynthesis, IMP => GDP,GTP (module M00050, complete in this genome)
1) IMP <=> Xanthosine 5'-phosphate. IMP + NAD+ + H2O <=> Xanthosine 5'-phosphate + NADH + H+ (R01130, EC 1.1.1.205). Catalysed by IMP dehydrogenase: B2K_00045.
2) Xanthosine 5'-phosphate <=> GMP. ATP + Xanthosine 5'-phosphate + Ammonia <=> AMP + Diphosphate + GMP (R01230, EC 6.3.5.2). Catalysed by GMP synthase (glutamine-hydrolysing): B2K_02670. Alternatively: ATP + Xanthosine 5'-phosphate + L-Glutamine + H2O <=> AMP + Diphosphate + GMP + L-Glutamate (R01231, EC 6.3.5.2). Catalysed by GMP synthase (glutamine-hydrolysing): B2K_02670.
3) GMP <=> GDP. ATP + GMP <=> ADP + GDP (R00332, EC 2.7.4.8). Catalysed by guanylate kinase: B2K_02200, B2K_27155.
4) GDP <=> GTP. ATP + GDP <=> ADP + GTP (R00330, EC 2.7.4.6). Catalysed by nucleoside-diphosphate kinase: B2K_14310, B2K_15350.

Pyrimidine ribonucleotide biosynthesis, UMP => UDP/UTP,CDP/CTP (module M00052, complete in this genome)
1) UMP <=> UDP. ATP + UMP <=> ADP + UDP (R00158, EC 2.7.4.22). Catalysed by uridylate kinase: pyrH (B2K_26530).
2) UDP <=> UTP. ATP + UDP <=> ADP + UTP (R00156, EC 2.7.4.6). Catalysed by nucleoside-diphosphate kinase: B2K_14310, B2K_15350.
3) UTP <=> CTP. ATP + UTP + Ammonia <=> ADP + Orthophosphate + CTP (R00571, EC 6.3.4.2). Catalysed by CTP synthase: pyrG (B2K_36230). Alternatively: ATP + UTP + L-Glutamine + H2O <=> ADP + Orthophosphate + CTP + L-Glutamate (R00573, EC 6.3.4.2). Catalysed by CTP synthase: pyrG.
4) CTP <=> CDP. ATP + CDP <=> ADP + CTP (R00570, EC 2.7.4.6). Catalysed by nucleoside-diphosphate kinase: B2K_14310, B2K_15350.

NAD biosynthesis, aspartate => quinolinate => NAD (module M00115, complete in this genome)
1) L-Aspartate <=> Iminoaspartate. L-Aspartate + Oxygen <=> Iminoaspartate + Hydrogen peroxide (R00481, EC 1.4.3.16). Catalysed by L-aspartate oxidase: B2K_35910.
2) Iminoaspartate <=> Quinolinate. Quinolinate + 2 H2O + Orthophosphate <=> Iminoaspartate + Glycerone phosphate (R04292, EC 2.5.1.72). Catalysed by quinolinate synthase: B2K_35915.
3) Quinolinate <=> Nicotinate D-ribonucleotide. Nicotinate D-ribonucleotide + Diphosphate + CO2 <=> Quinolinate + 5-Phospho-alpha-D-ribose 1-diphosphate (R03348, EC 2.4.2.19). Catalysed by nicotinate-nucleotide pyrophosphorylase (carboxylating): B2K_35905.
4) Nicotinate D-ribonucleotide <=> Deamino-NAD+. ATP + Nicotinate D-ribonucleotide <=> Diphosphate + Deamino-NAD+ (R03005, EC 2.7.7.1, 2.7.7.18). Catalysed by nicotinate-nucleotide adenylyltransferase: B2K_28640; HTH-type transcriptional regulator, transcriptional repressor of NAD biosynthesis genes: B2K_33225.
5) Deamino-NAD+ <=> NAD+. ATP + Deamino-NAD+ + Ammonia <=> AMP + Diphosphate + NAD+ (R00189, EC 6.3.1.5). Catalysed by NAD+ synthase: B2K_02375.

Pantothenate biosynthesis, valine/L-aspartate => pantothenate (module M00119, complete in this genome)
1) L-Valine <=> 3-Methyl-2-oxobutanoic acid. Reaction R01214 (B2K_13960), as in step 5 of module M00019.
2) 3-Methyl-2-oxobutanoic acid <=> 2-Dehydropantoate. 5,10-Methylenetetrahydrofolate + 3-Methyl-2-oxobutanoic acid + H2O <=> Tetrahydrofolate + 2-Dehydropantoate (R01226, EC 2.1.2.11). Catalysed by 3-methyl-2-oxobutanoate hydroxymethyltransferase: panB (B2K_15530).
3) 2-Dehydropantoate <=> (R)-Pantoate. (R)-Pantoate + NADP+ <=> 2-Dehydropantoate + NADPH + H+ (R02472, EC 1.1.1.169). Catalysed by 2-dehydropantoate 2-reductase: B2K_28160.
4) New starting compound: L-Aspartate <=> beta-Alanine. L-Aspartate <=> beta-Alanine + CO2 (R00489, EC 4.1.1.11). Catalysed by aspartate 1-decarboxylase: B2K_15540.
5) (R)-Pantoate + beta-Alanine <=> Pantothenate. ATP + (R)-Pantoate + beta-Alanine <=> AMP + Diphosphate + Pantothenate (R02473, EC 6.3.2.1). Catalysed by pantoate--beta-alanine ligase: B2K_15535.

Coenzyme A biosynthesis, pantothenate => CoA (module M00120, complete in this genome)
1) Pantothenate <=> D-4'-Phosphopantothenate. ATP + Pantothenate <=> ADP + D-4'-Phosphopantothenate (R03018, EC 2.7.1.33). Catalysed by type III pantothenate kinase: B2K_35900.
2) D-4'-Phosphopantothenate <=> (R)-4'-Phosphopantothenoyl-L-cysteine. CTP + D-4'-Phosphopantothenate + L-Cysteine <=> CMP + Diphosphate + (R)-4'-Phosphopantothenoyl-L-cysteine (R04231, EC 6.3.2.5). Catalysed by phosphopantothenoylcysteine decarboxylase / phosphopantothenate---cysteine ligase: B2K_27145.
3) (R)-4'-Phosphopantothenoyl-L-cysteine <=> Pantetheine 4'-phosphate. (R)-4'-Phosphopantothenoyl-L-cysteine <=> Pantetheine 4'-phosphate + CO2 (R03269, EC 4.1.1.36). Catalysed by phosphopantothenoylcysteine decarboxylase / phosphopantothenate---cysteine ligase: B2K_27145.
4) Pantetheine 4'-phosphate <=> Dephospho-CoA. ATP + Pantetheine 4'-phosphate <=> Diphosphate + Dephospho-CoA (R03035, EC 2.7.7.3). Catalysed by pantetheine-phosphate adenylyltransferase: B2K_26950.
5) Dephospho-CoA <=> CoA. ATP + Dephospho-CoA <=> ADP + CoA (R00130, EC 2.7.1.24). Catalysed by dephospho-CoA kinase: B2K_08255.

Molybdenum cofactor biosynthesis, GTP => molybdenum cofactor (module M00880, complete in this genome)
1) GTP <=> (8S)-3',8-Cyclo-7,8-dihydroguanosine 5'-triphosphate. GTP + S-Adenosyl-L-methionine + Reduced acceptor <=> (8S)-3',8-Cyclo-7,8-dihydroguanosine 5'-triphosphate + 5'-Deoxyadenosine + L-Methionine + Acceptor (R09394, EC 4.1.99.22). Catalysed by GTP 3',8-cyclase: B2K_04750.
2) (8S)-3',8-Cyclo-7,8-dihydroguanosine 5'-triphosphate <=> Precursor Z. (8S)-3',8-Cyclo-7,8-dihydroguanosine 5'-triphosphate + H2O <=> Precursor Z + Diphosphate (R11372, EC 4.6.1.17). Catalysed by cyclic pyranopterin monophosphate synthase: B2K_02750.
3) Precursor Z <=> Molybdopterin. Precursor Z + 2 Thiocarboxy-[sulfur-carrier protein] <=> Molybdopterin + 2 Sulfur-carrier protein (R09395, EC 2.8.1.12). Catalysed by MoaE-MoaD fusion protein: B2K_07495.
4) Molybdopterin <=> Adenylated molybdopterin. ATP + Molybdopterin <=> Diphosphate + Adenylated molybdopterin (R09726, EC 2.7.7.75). Catalysed by molybdopterin adenylyltransferase: B2K_02755.
5) Adenylated molybdopterin <=> Molybdoenzyme molybdenum cofactor. Adenylated molybdopterin + Molybdate <=> Molybdoenzyme molybdenum cofactor + AMP + H2O (R09735, EC 2.10.1.1). Catalysed by molybdopterin molybdotransferase: B2K_04755.

GDP-D-Rha4N biosynthesis, Fru-6P => GDP-D-Rha4N (module M01006, complete in this genome)
1) D-Fructose 6-phosphate <=> D-Mannose 6-phosphate. D-Mannose 6-phosphate <=> D-Fructose 6-phosphate (R00772, EC 5.3.1.8). Catalysed by mannose-6-phosphate isomerase: B2K_03210.
2) D-Mannose 6-phosphate <=> D-Mannose 1-phosphate (R01818, EC 5.4.2.8). Catalysed by mannose-1-phosphate guanylyltransferase / phosphomannomutase: B2K_03380.
3) D-Mannose 1-phosphate <=> GDP-mannose. GTP + D-Mannose 1-phosphate <=> Diphosphate + GDP-mannose (R00885, EC 2.7.7.13). Catalysed by mannose-1-phosphate guanylyltransferase: B2K_18230, B2K_32085; mannose-1-phosphate guanylyltransferase / phosphomannomutase: B2K_03380.
4) GDP-mannose <=> GDP-4-dehydro-6-deoxy-D-mannose. GDP-mannose <=> GDP-4-dehydro-6-deoxy-D-mannose + H2O (R00888, EC 4.2.1.47). Catalysed by GDPmannose 4,6-dehydratase: B2K_32165.
5) GDP-4-dehydro-6-deoxy-D-mannose <=> GDP-4-amino-4,6-dideoxy-alpha-D-mannose. GDP-4-amino-4,6-dideoxy-alpha-D-mannose + 2-Oxoglutarate <=> GDP-4-dehydro-6-deoxy-D-mannose + L-Glutamate (R10460, EC 2.6.1.102). Catalysed by perosamine synthetase: B2K_18255, B2K_22480.

Adenine ribonucleotide biosynthesis, IMP => ADP,ATP (module M00049, complete in this genome)
1) IMP <=> N6-(1,2-Dicarboxyethyl)-AMP. GTP + IMP + L-Aspartate <=> GDP + Orthophosphate + N6-(1,2-Dicarboxyethyl)-AMP (R01135, EC 6.3.4.4). Catalysed by adenylosuccinate synthase: B2K_16800, B2K_37620.
2) N6-(1,2-Dicarboxyethyl)-AMP <=> AMP. N6-(1,2-Dicarboxyethyl)-AMP <=> Fumarate + AMP (R01083, EC 4.3.2.2). Catalysed by adenylosuccinate lyase: B2K_34760.
3) AMP <=> ADP. ATP + AMP <=> 2 ADP (R00127, EC 2.7.4.3). Catalysed by adenylate kinase: B2K_35555.
4) ADP <=> ATP. ATP + NDP <=> ADP + Nucleoside triphosphate (R00331, EC 2.7.4.6). Catalysed by nucleoside-diphosphate kinase: B2K_14310, B2K_15350.

Polyamine biosynthesis, arginine => agmatine => putrescine => spermidine (module M00133, complete in this genome)
1) L-Arginine <=> Agmatine. L-Arginine <=> Agmatine + CO2 (R00566, EC 4.1.1.19). Catalysed by arginine decarboxylase: B2K_27560.
2) Agmatine <=> Putrescine. Agmatine + H2O <=> Putrescine + Urea (R01157, EC 3.5.3.11). Catalysed by agmatinase: B2K_35345, B2K_36265.
3) New starting compound: S-Adenosyl-L-methionine <=> S-Adenosylmethioninamine. S-Adenosyl-L-methionine + H+ <=> S-Adenosylmethioninamine + CO2 (R00178, EC 4.1.1.50). Catalysed by S-adenosylmethionine decarboxylase: B2K_24580, B2K_30900.
4) S-Adenosylmethioninamine + Putrescine <=> Spermidine. S-Adenosylmethioninamine + Putrescine <=> 5'-Methylthioadenosine + Spermidine (R01920, EC 2.5.1.16). Catalysed by spermidine synthase: B2K_12945, B2K_36270, B2K_38885.

Formaldehyde assimilation, ribulose monophosphate pathway (module M00345, complete in this genome)
1) D-Ribulose 5-phosphate + Formaldehyde <=> D-arabino-Hex-3-ulose 6-phosphate (R05338, EC 4.1.2.43). Catalysed by 3-hexulose-6-phosphate synthase: B2K_37330.
2) D-arabino-Hex-3-ulose 6-phosphate <=> D-Fructose 6-phosphate (R05339, EC 5.3.1.27). Catalysed by 6-phospho-3-hexuloisomerase: B2K_37325.
3) D-Fructose 6-phosphate <=> D-Fructose 1,6-bisphosphate. Reaction R00756 (B2K_09650), as in step 3 of module M00001.
4) D-Fructose 1,6-bisphosphate <=> D-Glyceraldehyde 3-phosphate. Reaction R01068 (B2K_29180, B2K_36220), as in step 4 of module M00001.

Assimilatory sulfate reduction, sulfate => H2S (module M00176, complete in this genome)
1) Sulfate <=> Adenylyl sulfate. ATP + Sulfate <=> Diphosphate + Adenylyl sulfate (R00529, EC 2.7.7.4). Catalysed by sulfate adenylyltransferase: sat (B2K_35490).
2) Adenylyl sulfate <=> 3'-Phosphoadenylyl sulfate. ATP + Adenylyl sulfate <=> ADP + 3'-Phosphoadenylyl sulfate (R00509, EC 2.7.1.25). Catalysed by adenylylsulfate kinase: B2K_19415.
3) 3'-Phosphoadenylyl sulfate <=> Sulfite. Thioredoxin + 3'-Phosphoadenylyl sulfate <=> Thioredoxin disulfide + Sulfite + Adenosine 3',5'-bisphosphate (R02021, EC 1.8.4.8). Catalysed by phosphoadenosine phosphosulfate reductase: B2K_35495.
4) Sulfite <=> Hydrogen sulfide. Hydrogen sulfide + 3 NADP+ + 3 H2O <=> Sulfite + 3 NADPH + 3 H+ (R00858, EC 1.8.1.2). Catalysed by sulfite reductase (NADPH) flavoprotein alpha-component: cysJ (B2K_10675), cysJ (B2K_23345); sulfite reductase (NADPH) hemoprotein beta-component: B2K_23340.

Glycine cleavage system (module M00621, complete in this genome)
1) Glycine + Lipoylprotein <=> [Protein]-S8-aminomethyldihydrolipoyllysine + CO2 (R03425, EC 1.4.4.2). Catalysed by glycine cleavage system P protein (glycine dehydrogenase) subunit 1: B2K_35090; glycine cleavage system P protein (glycine dehydrogenase) subunit 2: B2K_35095.
2) [Protein]-S8-aminomethyldihydrolipoyllysine + Tetrahydrofolate <=> Dihydrolipoylprotein + 5,10-Methylenetetrahydrofolate + Ammonia (R04125, EC 2.1.2.10). Catalysed by glycine cleavage system T protein (aminomethyltransferase): B2K_35085.
3) Dihydrolipoylprotein <=> Lipoylprotein. Dihydrolipoylprotein + NAD+ <=> Lipoylprotein + NADH + H+ (R03815, EC 1.8.1.4). Catalysed by dihydrolipoyl dehydrogenase: B2K_14910, B2K_30290.
4) From the substrate of step 2: Glycine + Tetrahydrofolate <=> Ammonia + 5,10-Methylenetetrahydrofolate. Glycine + Tetrahydrofolate + NAD+ <=> 5,10-Methylenetetrahydrofolate + Ammonia + CO2 + NADH + H+ (R01221, EC 1.4.1.27). Catalysed by glycine cleavage system P protein (glycine dehydrogenase) subunit 1: B2K_35090; glycine cleavage system P protein (glycine dehydrogenase) subunit 2: B2K_35095; dihydrolipoyl dehydrogenase: B2K_14910, B2K_30290; glycine cleavage system T protein (aminomethyltransferase): B2K_35085; glycine cleavage system H protein: B2K_03365, B2K_35080.

Galactose degradation, Leloir pathway, galactose => alpha-D-glucose-1P (module M00632, complete in this genome)
1) D-Galactose <=> alpha-D-Galactose (R10619, EC 5.1.3.3). Catalysed by aldose 1-epimerase: B2K_05285, B2K_14075, B2K_20095.
2) alpha-D-Galactose <=> alpha-D-Galactose 1-phosphate. ATP + alpha-D-Galactose <=> ADP + alpha-D-Galactose 1-phosphate (R01092, EC 2.7.1.6). Catalysed by galactokinase: B2K_36415.
3) alpha-D-Galactose 1-phosphate + UDP-glucose <=> UDP-alpha-D-galactose + D-Glucose 1-phosphate. UDP-glucose + alpha-D-Galactose 1-phosphate <=> D-Glucose 1-phosphate + UDP-alpha-D-galactose (R00955, EC 2.7.7.12). Catalysed by UDPglucose--hexose-1-phosphate uridylyltransferase: B2K_36405.
4) UDP-alpha-D-galactose <=> UDP-glucose. UDP-glucose <=> UDP-alpha-D-galactose (R00291, EC 5.1.3.2). Catalysed by UDP-glucose 4-epimerase: B2K_31875, B2K_36410.

Leucine biosynthesis, 2-oxoisovalerate => 2-oxoisocaproate (module M00432, complete in this genome)
1) 3-Methyl-2-oxobutanoic acid + Acetyl-CoA <=> alpha-Isopropylmalate. alpha-Isopropylmalate + CoA <=> Acetyl-CoA + 3-Methyl-2-oxobutanoic acid + H2O (R01213, EC 2.3.3.13). Catalysed by 2-isopropylmalate synthase: B2K_02730, B2K_03315, B2K_09805.
2) alpha-Isopropylmalate => (2R,3S)-3-Isopropylmalate. alpha-Isopropylmalate <=> 2-Isopropylmaleate + H2O (R03968, EC 4.2.1.33). Catalysed by 3-isopropylmalate/(R)-2-methylmalate dehydratase large subunit: B2K_27830; 3-isopropylmalate/(R)-2-methylmalate dehydratase small subunit: B2K_27825. Then: (2R,3S)-3-Isopropylmalate <=> 2-Isopropylmaleate + H2O (R04001, EC 4.2.1.33). Catalysed by 3-isopropylmalate/(R)-2-methylmalate dehydratase large subunit: B2K_27830; 3-isopropylmalate/(R)-2-methylmalate dehydratase small subunit: B2K_27825.
3) (2R,3S)-3-Isopropylmalate <=> 4-Methyl-2-oxopentanoate. (2R,3S)-3-Isopropylmalate + NAD+ <=> (2S)-2-Isopropyl-3-oxosuccinate + NADH + H+ (R04426, EC 1.1.1.85). Catalysed by 3-isopropylmalate dehydrogenase: B2K_03355. Then: 4-Methyl-2-oxopentanoate + CO2 <=> (2S)-2-Isopropyl-3-oxosuccinate (R01652). Non-enzymatic.

Fatty acid biosynthesis, initiation (module M00082, complete in this genome)
1) Acetyl-CoA <=> Malonyl-CoA. ATP + Acetyl-CoA + HCO3- <=> ADP + Orthophosphate + Malonyl-CoA (R00742, EC 6.4.1.2). Catalysed by acetyl-CoA carboxylase, biotin carboxylase subunit: B2K_14795; acetyl-CoA carboxylase carboxyl transferase subunit alpha: B2K_08120; acetyl-CoA carboxylase carboxyl transferase subunit beta: B2K_08115; acetyl-CoA carboxylase biotin carboxyl carrier protein: B2K_14790.
2) Malonyl-CoA <=> Malonyl-[acyl-carrier protein]. Malonyl-CoA + Acyl-carrier protein <=> CoA + Malonyl-[acyl-carrier protein] (R01626, EC 2.3.1.39). Catalysed by [acyl-carrier-protein] S-malonyltransferase: B2K_26900.
3) From the substrate of step 1: Acetyl-CoA <=> Acetyl-[acyl-carrier protein]. Reaction R01624. No gene is listed for this step.
4) Acetyl-[acyl-carrier protein] + Malonyl-[acyl-carrier protein] <=> Acetoacetyl-[acp]. Reaction R04355 (B2K_20275, B2K_20280, B2K_23620, B2K_26885), as in step 1 of module M00083.
* Alternative to steps 3-4: Acetyl-CoA + Malonyl-[acyl-carrier protein] <=> Acetoacetyl-[acp]. Acetyl-CoA + Malonyl-[acyl-carrier protein] <=> Acetoacetyl-[acp] + CoA + CO2 (R10707, EC 2.3.1.180). Catalysed by 3-oxoacyl-[acyl-carrier-protein] synthase III: B2K_26905, B2K_31145.

dTDP-L-Rha biosynthesis, Glc-1P => dTDP-L-Rha (module M00793, complete in this genome)
1) D-Glucose 1-phosphate <=> dTDP-glucose. dTTP + D-Glucose 1-phosphate <=> Diphosphate + dTDP-glucose (R02328, EC 2.7.7.24). Catalysed by glucose-1-phosphate thymidylyltransferase: B2K_02860, B2K_31245.
2) dTDP-glucose <=> dTDP-4-oxo-6-deoxy-D-glucose. dTDP-glucose <=> dTDP-4-oxo-6-deoxy-D-glucose + H2O (R06513, EC 4.2.1.46). Catalysed by dTDP-glucose 4,6-dehydratase: B2K_02870, B2K_24620, B2K_31240.
3) dTDP-4-oxo-6-deoxy-D-glucose <=> dTDP-4-dehydro-beta-L-rhamnose (R06514, EC 5.1.3.13). Catalysed by dTDP-4-dehydrorhamnose 3,5-epimerase: B2K_02865, B2K_31230.
4) dTDP-4-dehydro-beta-L-rhamnose <=> dTDP-L-rhamnose. dTDP-L-rhamnose + NADP+ <=> dTDP-4-dehydro-beta-L-rhamnose + NADPH + H+ (R02777, EC 1.1.1.133). Catalysed by dTDP-4-dehydrorhamnose reductase: B2K_02875, B2K_31235.

Glycogen biosynthesis, glucose-1P => glycogen/starch (module M00854, complete in this genome)
1) D-Glucose 1-phosphate <=> UDP-glucose. UTP + D-Glucose 1-phosphate <=> Diphosphate + UDP-glucose (R00289, EC 2.7.7.9). Catalysed by UTP--glucose-1-phosphate uridylyltransferase: B2K_04250, B2K_27215, B2K_32120, B2K_32175.
2) UDP-glucose <=> Amylose. Reaction R00292. No gene is listed for this step.
3) From the substrate of step 1: D-Glucose 1-phosphate <=> ADP-glucose. ATP + D-Glucose 1-phosphate <=> Diphosphate + ADP-glucose (R00948, EC 2.7.7.27). Catalysed by glucose-1-phosphate adenylyltransferase: glgC (B2K_15700), B2K_15705, glgC (B2K_34585).
4) ADP-glucose <=> Amylose. ADP-glucose + Amylose <=> ADP + Amylose (R02421, EC 2.4.1.21). Catalysed by starch synthase: B2K_15710.
5) Amylose <=> Starch (R02110, EC 2.4.1.18). Catalysed by 1,4-alpha-glucan branching enzyme: B2K_15695; 1,4-alpha-glucan branching enzyme: B2K_03385.

Proline metabolism (module M00972, complete in this genome)
1) L-Ornithine <=> L-Glutamate 5-semialdehyde. L-Ornithine + 2-Oxoglutarate <=> L-Glutamate 5-semialdehyde + L-Glutamate (R00667, EC 2.6.1.13). Catalysed by ornithine--oxo-acid transaminase: rocD (B2K_29805).
2) L-Glutamate 5-semialdehyde <=> (S)-1-Pyrroline-5-carboxylate. L-Glutamate 5-semialdehyde <=> (S)-1-Pyrroline-5-carboxylate + H2O (R03314). Non-enzymatic.
3) (S)-1-Pyrroline-5-carboxylate <=> L-Proline. L-Proline + NAD+ <=> (S)-1-Pyrroline-5-carboxylate + NADH + H+ (R01248, EC 1.5.1.2). Catalysed by pyrroline-5-carboxylate reductase: B2K_27865. Alternatively: L-Proline + NADP+ <=> (S)-1-Pyrroline-5-carboxylate + NADPH + H+ (R01251, EC 1.5.1.2). Catalysed by pyrroline-5-carboxylate reductase: B2K_27865.
4) L-Proline <=> (S)-1-Pyrroline-5-carboxylate. L-Proline + Quinone <=> (S)-1-Pyrroline-5-carboxylate + Hydroquinone (R01253, EC 1.5.5.2). Catalysed by proline dehydrogenase: B2K_36810.

Thiamine salvage pathway, HMP/HET => TMP (module M00899, complete in this genome)
1) 5-(2-Hydroxyethyl)-4-methylthiazole <=> 4-Methyl-5-(2-phosphooxyethyl)thiazole. ATP + 5-(2-Hydroxyethyl)-4-methylthiazole <=> ADP + 4-Methyl-5-(2-phosphooxyethyl)thiazole (R04448, EC 2.7.1.50). Catalysed by hydroxyethylthiazole kinase: B2K_24910.
2) New starting compound: 4-Amino-5-hydroxymethyl-2-methylpyrimidine <=> 4-Amino-2-methyl-5-(phosphooxymethyl)pyrimidine. ATP + 4-Amino-5-hydroxymethyl-2-methylpyrimidine <=> ADP + 4-Amino-2-methyl-5-(phosphooxymethyl)pyrimidine (R03471, EC 2.7.1.49). Catalysed by hydroxymethylpyrimidine/phosphomethylpyrimidine kinase: B2K_09280.
3) 4-Amino-2-methyl-5-(phosphooxymethyl)pyrimidine <=> 4-Amino-5-hydroxymethyl-2-methylpyrimidine diphosphate. ATP + 4-Amino-2-methyl-5-(phosphooxymethyl)pyrimidine <=> ADP + 4-Amino-5-hydroxymethyl-2-methylpyrimidine diphosphate (R04509, EC 2.7.4.7). Catalysed by hydroxymethylpyrimidine/phosphomethylpyrimidine kinase: B2K_09280.
4) 4-Amino-5-hydroxymethyl-2-methylpyrimidine diphosphate + 4-Methyl-5-(2-phosphooxyethyl)thiazole <=> Thiamin monophosphate. 4-Amino-5-hydroxymethyl-2-methylpyrimidine diphosphate + 4-Methyl-5-(2-phosphooxyethyl)thiazole <=> Diphosphate + Thiamin monophosphate (R03223, EC 2.5.1.3). Catalysed by thiamine-phosphate pyrophosphorylase: B2K_27405.

Serine biosynthesis, glycerate-3P => serine (module M00020, complete in this genome)
1) 3-Phospho-D-glycerate <=> 3-Phosphonooxypyruvate. 3-Phospho-D-glycerate + NAD+ <=> 3-Phosphonooxypyruvate + NADH + H+ (R01513, EC 1.1.1.95). Catalysed by D-3-phosphoglycerate dehydrogenase / 2-oxoglutarate reductase: B2K_15150.
2) 3-Phosphonooxypyruvate <=> O-Phospho-L-serine. O-Phospho-L-serine + 2-Oxoglutarate <=> 3-Phosphonooxypyruvate + L-Glutamate (R04173, EC 2.6.1.52). Catalysed by phosphoserine aminotransferase: B2K_31995.
3) O-Phospho-L-serine <=> L-Serine. O-Phospho-L-serine + H2O <=> L-Serine + Orthophosphate (R00582, EC 3.1.3.3). Catalysed by phosphoserine phosphatase: B2K_15980.

C10-C20 isoprenoid biosynthesis, bacteria (module M00364, complete in this genome)
1) Dimethylallyl diphosphate + Isopentenyl diphosphate <=> Geranyl diphosphate. Dimethylallyl diphosphate + Isopentenyl diphosphate <=> Diphosphate + Geranyl diphosphate (R01658, EC 2.5.1.1). Catalysed by geranylgeranyl diphosphate synthase, type II: B2K_14845.
2) Geranyl diphosphate + Isopentenyl diphosphate <=> trans,trans-Farnesyl diphosphate. Geranyl diphosphate + Isopentenyl diphosphate <=> Diphosphate + trans,trans-Farnesyl diphosphate (R02003, EC 2.5.1.10). Catalysed by geranylgeranyl diphosphate synthase, type II: B2K_14845.
3) trans,trans-Farnesyl diphosphate + Isopentenyl diphosphate <=> Geranylgeranyl diphosphate. trans,trans-Farnesyl diphosphate + Isopentenyl diphosphate <=> Diphosphate + Geranylgeranyl diphosphate (R02061, EC 2.5.1.29). Catalysed by geranylgeranyl diphosphate synthase, type II: B2K_14845.

Proline biosynthesis, glutamate => proline (module M00015, complete in this genome)
1) L-Glutamate <=> L-Glutamyl 5-phosphate. ATP + L-Glutamate <=> ADP + L-Glutamyl 5-phosphate (R00239, EC 2.7.2.11). Catalysed by glutamate 5-kinase: B2K_27850.
2) L-Glutamyl 5-phosphate <=> L-Glutamate 5-semialdehyde. L-Glutamate 5-semialdehyde + Orthophosphate + NADP+ <=> L-Glutamyl 5-phosphate + NADPH + H+ (R03313, EC 1.2.1.41). Catalysed by glutamate-5-semialdehyde dehydrogenase: proA (B2K_27855).
3) L-Glutamate 5-semialdehyde <=> (S)-1-Pyrroline-5-carboxylate. L-Glutamate 5-semialdehyde <=> (S)-1-Pyrroline-5-carboxylate + H2O (R03314). Non-enzymatic.
4) (S)-1-Pyrroline-5-carboxylate <=> L-Proline. Reaction R01251 (B2K_27865), as in step 3 of module M00972.

Assimilatory nitrate reduction, nitrate => ammonia (module M00531, complete in this genome)
1) Nitrate <=> Nitrite. Nitrite + Acceptor + H2O <=> Nitrate + Reduced acceptor (R00798, EC 1.7.99.-). Catalysed by assimilatory nitrate reductase catalytic subunit: B2K_03815, B2K_08800, B2K_30710.
2) Nitrite <=> Ammonia. Ammonia + 3 NAD+ + 2 H2O <=> Nitrite + 3 NADH + 3 H+ (R00787, EC 1.7.1.4). Catalysed by nitrite reductase [NAD(P)H] small subunit: B2K_02980, B2K_08895, B2K_28580; nitrite reductase [NAD(P)H] large subunit: B2K_02975, B2K_03810, B2K_08890, B2K_28585. Alternatively: Ammonia + 3 NADP+ + 2 H2O <=> Nitrite + 3 NADPH + 3 H+ (R00789, EC 1.7.1.4). Catalysed by nitrite reductase [NAD(P)H] small subunit: B2K_02980, B2K_08895, B2K_28580; nitrite reductase [NAD(P)H] large subunit: B2K_02975, B2K_03810, B2K_08890, B2K_28585.

Pyruvate oxidation, pyruvate => acetyl-CoA (module M00307, complete in this genome)
1) Pyruvate + Thiamin diphosphate => 2-(alpha-Hydroxyethyl)thiamine diphosphate. Pyruvate + Thiamin diphosphate <=> 2-(alpha-Hydroxyethyl)thiamine diphosphate + CO2 (R00014, EC 1.2.4.1, 2.2.1.6). Catalysed by pyruvate dehydrogenase E1 component subunit alpha: B2K_30305; pyruvate dehydrogenase E1 component subunit beta: B2K_30300; acetolactate synthase I/II/III large subunit: B2K_03300, B2K_05135, B2K_13765, B2K_13780; acetolactate synthase I/III small subunit: B2K_03305, B2K_05140.
2) 2-(alpha-Hydroxyethyl)thiamine diphosphate + Enzyme N6-(lipoyl)lysine <=> [Dihydrolipoyllysine-residue acetyltransferase] S-acetyldihydrolipoyllysine + Thiamin diphosphate (R03270, EC 1.2.4.1). Catalysed by pyruvate dehydrogenase E1 component subunit alpha: B2K_30305; pyruvate dehydrogenase E1 component subunit beta: B2K_30300.
3) [Dihydrolipoyllysine-residue acetyltransferase] S-acetyldihydrolipoyllysine => Acetyl-CoA + Enzyme N6-(dihydrolipoyl)lysine. Acetyl-CoA + Enzyme N6-(dihydrolipoyl)lysine <=> CoA + [Dihydrolipoyllysine-residue acetyltransferase] S-acetyldihydrolipoyllysine (R02569, EC 2.3.1.12). Catalysed by pyruvate dehydrogenase E2 component (dihydrolipoyllysine-residue acetyltransferase): B2K_30295.
* Alternative to steps 1-3: Pyruvate <=> Acetyl-CoA. Pyruvate + CoA + NAD+ <=> Acetyl-CoA + CO2 + NADH + H+ (R00209, EC 1.2.1.104). Catalysed by pyruvate dehydrogenase E1 component subunit alpha: B2K_30305; pyruvate dehydrogenase E1 component subunit beta: B2K_30300; dihydrolipoyl dehydrogenase: B2K_14910, B2K_30290; pyruvate dehydrogenase E2 component (dihydrolipoyllysine-residue acetyltransferase): B2K_30295. Alternatively: 2 Reduced ferredoxin + Acetyl-CoA + CO2 + 2 H+ <=> 2 Oxidized ferredoxin + Pyruvate + CoA (R01196, EC 1.2.7.1, 1.2.7.11). Catalysed by pyruvate ferredoxin oxidoreductase alpha subunit: B2K_17920; pyruvate ferredoxin oxidoreductase gamma subunit: B2K_17915; 2-oxoglutarate/2-oxoacid ferredoxin oxidoreductase subunit alpha: B2K_26280; 2-oxoglutarate/2-oxoacid ferredoxin oxidoreductase subunit beta: B2K_26275.
4) Enzyme N6-(dihydrolipoyl)lysine <=> Enzyme N6-(lipoyl)lysine. Reaction R07618 (B2K_14910, B2K_30290), as in step 6 of module M00009.

Phosphatidylcholine (PC) biosynthesis, PE => PC (module M00091, complete in this genome)
1) Phosphatidylethanolamine <=> Phosphatidyl-N-methylethanolamine. S-Adenosyl-L-methionine + Phosphatidylethanolamine <=> S-Adenosyl-L-homocysteine + Phosphatidyl-N-methylethanolamine (R02056, EC 2.1.1.17). Catalysed by phosphatidylethanolamine/phosphatidyl-N-methylethanolamine N-methyltransferase: B2K_31115.
2) Phosphatidyl-N-methylethanolamine <=> Phosphatidyl-N-dimethylethanolamine. S-Adenosyl-L-methionine + Phosphatidyl-N-methylethanolamine <=> S-Adenosyl-L-homocysteine + Phosphatidyl-N-dimethylethanolamine (R03424, EC 2.1.1.71). Catalysed by phosphatidylethanolamine/phosphatidyl-N-methylethanolamine N-methyltransferase: B2K_31115.
3) Phosphatidyl-N-dimethylethanolamine <=> Phosphatidylcholine. S-Adenosyl-L-methionine + Phosphatidyl-N-dimethylethanolamine <=> S-Adenosyl-L-homocysteine + Phosphatidylcholine (R01320, EC 2.1.1.71). Catalysed by phosphatidylethanolamine/phosphatidyl-N-methylethanolamine N-methyltransferase: B2K_31115.

Phosphatidylethanolamine (PE) biosynthesis, PA => PS => PE (module M00093, complete in this genome)
1) Phosphatidate <=> CDP-diacylglycerol. CTP + Phosphatidate <=> Diphosphate + CDP-diacylglycerol (R01799, EC 2.7.7.41). Catalysed by phosphatidate cytidylyltransferase: B2K_26515.
2) CDP-diacylglycerol <=> Phosphatidylserine. CDP-diacylglycerol + L-Serine <=> CMP + Phosphatidylserine (R01800, EC 2.7.8.8). Catalysed by CDP-diacylglycerol---serine O-phosphatidyltransferase: B2K_35800.
3) Phosphatidylserine <=> Phosphatidylethanolamine. Phosphatidylserine <=> Phosphatidylethanolamine + CO2 (R02055, EC 4.1.1.65). Catalysed by phosphatidylserine decarboxylase: B2K_21975, B2K_31345.
